One subsystem of 370_genome (pavan-kumar-s/community_modelling), a genome-scale metabolic model of an organism or community that the file does not name: 3 reactions.

- ATP + CoA + Acetate → H+ + AMP + PPi + Acetyl-CoA in the cytosol. Acetate:CoA ligase (AMP-forming) (EC 6.2.1.1), no gene assigned.
- ATP + Acetate → PPi + Acetyl adenylate in the cytosol. ATP:acetate adenylyltransferase (EC 6.2.1.1), no gene assigned.
- CoA + Acetyl adenylate → H+ + AMP + Acetyl-CoA in the cytosol. acetyl adenylate:CoA acetyltransferase (EC 6.2.1.1), no gene assigned.

Subsystem: adlupulone and adhumulone biosynthesis